lane122s000603_bin.2.s (franciscozorrilla/soil_auxo): Reactions with no subsystem
Organism: an organism or community that the file does not name
9 reactions and 1 gene.

1. Phosphoribosylaminoimidazole carboxylase
   5-amino-1-(5-phospho-D-ribosyl)imidazole + ATP + CO2 + H2O -> 5-Carboxyamino-1-(5-phospho-D-ribosyl)imidazole + ADP + 2 H+ + Phosphate  (cytosol)

2. Phosphoribosylaminoimidazole carboxymutase
   5-Carboxyamino-1-(5-phospho-D-ribosyl)imidazole -> 5-amino-1-(5-phospho-D-ribosyl)imidazole-4-carboxylate  (cytosol)

3. Cysteine lyase (nadph)
   L-Cysteine + H+ + Nicotinamide adenine dinucleotide phosphate - reduced -> L-Alanine + Hydrogen sulfide + Nicotinamide adenine dinucleotide phosphate  (cytosol)
   Genes: NODE_64_length_12874_cov_2_565758_5

4. Biomass reaction
   0.000223 10-Formyltetrahydrofolate + 0.513689 L-Alanine + 0.000223 S-Adenosyl-L-methionine + 0.295792 L-Arginine + 0.241055 L-Asparagine + 0.241055 L-Aspartate + 54.1248 ATP + 0.005205 Calcium + 0.005205 Chloride + 0.000576 Coenzyme A + 0.0001 Co2+ + 0.133508 CTP + 0.000709 Copper + 0.09158 L-Cysteine + 0.026166 DATP + 0.027017 DCTP + 0.027017 DGTP + 0.026166 DTTP + 0.000223 Flavin adenine dinucleotide oxidized + 0.006715 Fe2+ + 0.007808 Iron (Fe3+) + 0.26316 L-Glutamine + 0.26316 L-Glutamate + 0.612638 Glycine + 0.215096 GTP + 48.6015 H2O + 0.094738 L-Histidine + 0.290529 L-Isoleucine + 0.195193 Potassium + 0.450531 L-Leucine + 0.343161 L-Lysine + 0.153686 L-Methionine + 0.008675 Magnesium + 0.000223 5,10-Methylenetetrahydrofolate + 0.000691 Manganese + 0.0001 Menaquinol 8 + 0.001831 Nicotinamide adenine dinucleotide + 0.000447 Nicotinamide adenine dinucleotide phosphate + 0.185265 L-Phenylalanine + 0.221055 L-Proline + 0.000223 Pyridoxal 5'-phosphate + 0.000223 Riboflavin C17H20N4O6 + 0.215792 L-Serine + 0.004338 Sulfate + 0.000223 5,6,7,8-Tetrahydrofolate + 0.000223 Thiamine diphosphate + 0.253687 L-Threonine + 0.056843 L-Tryptophan + 0.137896 L-Tyrosine + 0.1 Undecaprenyl-diphospho-N-acetylmuramoyl-(N-acetylglucosamine)-L-ala-D-glu-meso-2,6-diaminopimeloyl-D-ala-D-ala + 0.144104 UTP + 0.423162 L-Valine + 0.000341 Zinc -> 53.95 ADP + 53.95 H+ + 53.9457 Phosphate + 0.773903 Diphosphate  (cytosol)

5. 1 4 dihydroxy 2 naphthoate octaprenyltransferase
   1,4-Dihydroxy-2-naphthoate + Nicotinamide adenine dinucleotide + All-trans-Octaprenyl diphosphate -> 2-Demethylmenaquinone 8 + CO2 + Nicotinamide adenine dinucleotide - reduced + Diphosphate  (cytosol)

6. 2C-methyl-D-erythritol 2,4 cyclodiphosphate dehydratase (FRDX)
   2-C-methyl-D-erythritol 2,4-cyclodiphosphate + 2 Reduced ferredoxin + H+ -> 2 Oxidized ferredoxin + 1-hydroxy-2-methyl-2-(E)-butenyl 4-diphosphate + H2O  (cytosol)

7. Metb1 (rev)
   O Acetyl L homoserine + L-Cysteine <-> Acetate + L-Cystathionine + H+  (cytosol)

8. Ornithine cyclodeaminase
   L Ornithine -> H+ + Ammonia + L-Proline  (cytosol)

9. Aromatic amino acid aminotransferase tyrosine
   Indolepyruvate + L-Tyrosine <-> 3-(4-Hydroxyphenyl)pyruvate + L-Tryptophan  (cytosol)